A KEGG organism pathway
Organism: Lactobacillus taiwanensis (Prokaryotes > Bacteria > Bacilli > Lactobacillus)
Genes are placed on KEGG's reference pathway by orthology. The organism may not use every step.

## Reaction sequence 1 (genes listed for only part of it)
(1) IMP => Xanthosine 5'-phosphate. IMP + NAD+ + H2O <=> Xanthosine 5'-phosphate + NADH + H+ (R01130, EC 1.1.1.205). Catalysed by IMP dehydrogenase: H1A07_00240.
(2) Xanthosine 5'-phosphate => GMP. ATP + Xanthosine 5'-phosphate + Ammonia <=> AMP + Diphosphate + GMP (R01230, EC 6.3.5.2). Catalysed by GMP synthase (glutamine-hydrolysing): guaA (H1A07_01275). Alternatively: ATP + Xanthosine 5'-phosphate + L-Glutamine + H2O <=> AMP + Diphosphate + GMP + L-Glutamate (R01231, EC 6.3.5.2). Catalysed by GMP synthase (glutamine-hydrolysing): guaA.
(3) GMP <=> GDP. ATP + GMP <=> ADP + GDP (R00332, EC 2.7.4.8). Catalysed by guanylate kinase: gmk (H1A07_03445), H1A07_08275.
(4) GDP <=> GTP. Reaction R00330. No gene is listed for this step.

## Reaction sequence 2 (genes listed for only part of it)
(1) UDP <=> dUDP. dUDP + Thioredoxin disulfide + H2O <=> Thioredoxin + UDP (R02018, EC 1.17.4.1). Catalysed by ribonucleoside-diphosphate reductase beta chain: H1A07_08300.
(2) dUDP <=> dUTP. Reaction R02331. No gene is listed for this step.
(3) dUTP => dUMP. dUTP + H2O <=> dUMP + Diphosphate (R02100, EC 3.6.1.23). Catalysed by dUTP diphosphatase: H1A07_01875.
(4) dUMP => dTMP. dUMP + 5,10-Methylenetetrahydrofolate <=> Dihydrofolate + dTMP (R02101, EC 2.1.1.45). Catalysed by thymidylate synthase: H1A07_03805.
(5) dTMP => dTDP. ATP + dTMP <=> ADP + dTDP (R02094, EC 2.7.4.9). Catalysed by dTMP kinase: H1A07_02070.
(6) dTDP <=> dTTP. Reaction R02093. No gene is listed for this step.

## Reaction sequence 3 (genes listed for only part of it)
(1) IMP => N6-(1,2-Dicarboxyethyl)-AMP. GTP + IMP + L-Aspartate <=> GDP + Orthophosphate + N6-(1,2-Dicarboxyethyl)-AMP (R01135, EC 6.3.4.4). Catalysed by adenylosuccinate synthase: H1A07_02135.
(2) N6-(1,2-Dicarboxyethyl)-AMP => AMP. N6-(1,2-Dicarboxyethyl)-AMP <=> Fumarate + AMP (R01083, EC 4.3.2.2). Catalysed by adenylosuccinate lyase: purB (H1A07_02140).
(3) AMP <=> ADP. ATP + AMP <=> 2 ADP (R00127, EC 2.7.4.3). Catalysed by adenylate kinase: H1A07_01675.
(4) ADP <=> ATP. Reaction R00331. No gene is listed for this step.

## Reaction sequence 4 (genes listed for only part of it)
(1) UMP <=> UDP. ATP + UMP <=> ADP + UDP (R00158, EC 2.7.4.22). Catalysed by uridylate kinase: H1A07_03670.
(2) UDP <=> UTP. Reaction R00156. No gene is listed for this step.
(3) UTP => CTP. ATP + UTP + Ammonia <=> ADP + Orthophosphate + CTP (R00571, EC 6.3.4.2). Catalysed by CTP synthase: H1A07_01205. Alternatively: ATP + UTP + L-Glutamine + H2O <=> ADP + Orthophosphate + CTP + L-Glutamate (R00573, EC 6.3.4.2). Catalysed by CTP synthase: H1A07_01205.
(4) CTP <=> CDP. Reaction R00570. No gene is listed for this step.

## Further reactions
* ADP => dADP. dADP + Thioredoxin disulfide + H2O <=> Thioredoxin + ADP (R02017, EC 1.17.4.1). Catalysed by ribonucleoside-diphosphate reductase beta chain: H1A07_08300.
* GDP => dGDP. dGDP + Thioredoxin disulfide + H2O <=> GDP + Thioredoxin (R02019, EC 1.17.4.1). Catalysed by ribonucleoside-diphosphate reductase beta chain: H1A07_08300.
* CDP => dCDP. dCDP + Thioredoxin disulfide + H2O <=> Thioredoxin + CDP (R02024, EC 1.17.4.1). Catalysed by ribonucleoside-diphosphate reductase beta chain: H1A07_08300.
* Adenine <=> AMP. AMP + Diphosphate <=> Adenine + 5-Phospho-alpha-D-ribose 1-diphosphate (R00190, EC 2.4.2.7). Catalysed by adenine phosphoribosyltransferase: H1A07_03790.
* Hypoxanthine => IMP. IMP + Diphosphate <=> Hypoxanthine + 5-Phospho-alpha-D-ribose 1-diphosphate (R01132, EC 2.4.2.8). Catalysed by hypoxanthine phosphoribosyltransferase: hpt (H1A07_02550), hpt (H1A07_03145).
* GMP => IMP. IMP + Ammonia + NADP+ <=> GMP + NADPH + H+ (R01134, EC 1.7.1.7). Catalysed by GMP reductase: H1A07_02130.
* Deoxyguanosine => dGMP. ATP + Deoxyguanosine <=> ADP + dGMP (R01967, EC 2.7.1.113). Catalysed by deoxyguanosine kinase: H1A07_09045.
* Guanine => GMP. GMP + Diphosphate <=> Guanine + 5-Phospho-alpha-D-ribose 1-diphosphate (R01229, EC 2.4.2.22, 2.4.2.8). Catalysed by hypoxanthine phosphoribosyltransferase: hpt; xanthine phosphoribosyltransferase: H1A07_01265.
* dGMP <=> dGDP. ATP + dGMP <=> ADP + dGDP (R02090, EC 2.7.4.8). Catalysed by guanylate kinase: gmk, H1A07_08275.
* Uracil => UMP. UMP + Diphosphate <=> Uracil + 5-Phospho-alpha-D-ribose 1-diphosphate (R00966, EC 2.4.2.9). Catalysed by uracil phosphoribosyltransferase: upp (H1A07_05985); pyrimidine operon attenuation protein / uracil phosphoribosyltransferase: pyrR (H1A07_04180), H1A07_04205.
* Uridine => UMP. ATP + Uridine <=> ADP + UMP (R00964, EC 2.7.1.48). Catalysed by uridine kinase: udk (H1A07_02920).
* Uridine => UMP. GTP + Uridine <=> GDP + UMP (R00968, EC 2.7.1.48). Catalysed by uridine kinase: udk.
* Cytidine => CMP. ATP + Cytidine <=> ADP + CMP (R00513, EC 2.7.1.48). Catalysed by uridine kinase: udk.
* CMP <=> CDP. ATP + CMP <=> ADP + CDP (R00512, EC 2.7.4.25). Catalysed by CMP/dCMP kinase: H1A07_05175.
* Cytidine => CMP. GTP + Cytidine <=> GDP + CMP (R00517, EC 2.7.1.48). Catalysed by uridine kinase: udk.
* Cytidine => Uridine. Cytidine + H2O <=> Uridine + Ammonia (R01878, EC 3.5.4.5). Catalysed by cytidine deaminase: H1A07_04400.
* dCMP => dUMP. dCMP + H2O <=> dUMP + Ammonia (R01663, EC 3.5.4.12). Catalysed by dCMP deaminase: H1A07_01085.
* dUMP => dUDP. ATP + dUMP <=> ADP + dUDP (R02098, EC 2.7.4.9). Catalysed by dTMP kinase: H1A07_02070.
* Deoxyuridine => dUMP. ATP + Deoxyuridine <=> ADP + dUMP (R02099, EC 2.7.1.21). Catalysed by thymidine kinase: H1A07_06005.
* dCMP <=> dCDP. ATP + dCMP <=> ADP + dCDP (R01665, EC 2.7.4.25). Catalysed by CMP/dCMP kinase: H1A07_05175.
* Deoxycytidine => Deoxyuridine. Deoxycytidine + H2O <=> Deoxyuridine + Ammonia (R02485, EC 3.5.4.5). Catalysed by cytidine deaminase: H1A07_04400.
* Thymidine => dTMP. ATP + Thymidine <=> ADP + dTMP (R01567, EC 2.7.1.21). Catalysed by thymidine kinase: H1A07_06005.
* Xanthine => Xanthosine 5'-phosphate. Xanthosine 5'-phosphate + Diphosphate <=> Xanthine + 5-Phospho-alpha-D-ribose 1-diphosphate (R02142, EC 2.4.2.22, 2.4.2.8). Catalysed by hypoxanthine phosphoribosyltransferase: hpt; xanthine phosphoribosyltransferase: H1A07_01265.
* ATP => dATP. ATP + Formate <=> dATP + CO2 + H2O (R11634, EC 1.1.98.6). Catalysed by ribonucleoside-triphosphate reductase (formate): nrdD (H1A07_00750).
* GTP => dGTP. GTP + Formate <=> dGTP + CO2 + H2O (R11633, EC 1.1.98.6). Catalysed by ribonucleoside-triphosphate reductase (formate): nrdD.
* UTP => dUTP. UTP + Formate <=> dUTP + CO2 + H2O (R11635, EC 1.1.98.6). Catalysed by ribonucleoside-triphosphate reductase (formate): nrdD.
* CTP => dCTP. CTP + Formate <=> dCTP + CO2 + H2O (R11636, EC 1.1.98.6). Catalysed by ribonucleoside-triphosphate reductase (formate): nrdD.
* XTP => Xanthosine 5'-phosphate. XTP + H2O <=> Xanthosine 5'-phosphate + Diphosphate (R02720, EC 3.6.1.66). Catalysed by XTP/dITP diphosphohydrolase: H1A07_02355.
* dITP => 2'-Deoxyinosine 5'-phosphate. dITP + H2O <=> 2'-Deoxyinosine 5'-phosphate + Diphosphate (R03531, EC 3.6.1.66). Catalysed by XTP/dITP diphosphohydrolase: H1A07_02355.
* dAMP <=> dADP. ATP + dAMP <=> ADP + dADP (R01547, EC 2.7.4.3). Catalysed by adenylate kinase: H1A07_01675.

The pathway described above: Nucleotide metabolism - Lactobacillus taiwanensis
KEGG pathway lta01232
Class: Pathway map
